Reactions with no subsystem in Serratia liquefaciens ATCC 27592
Subsystem of AGORA 1.03 Serratia liquefaciens ATCC 27592, a genome-scale metabolic model of Serratia liquefaciens ATCC 27592. It holds 25 reactions and 60 genes.

reaction | equation | compartment | EC | gene rule | PMID
ATPS4: ATP synthase (four protons for one ATP) | ADP [cytosol] + 4 H+ [extracellular space] + phosphate [cytosol] -> ATP [cytosol] + H2O [cytosol] + 3 H+ [cytosol] | several | - | g.210587.CDS.4480 and (g.210587.CDS.694 or g.210587.CDS.4016) and g.210587.CDS.3912 and g.210587.CDS.3988 and g.210587.CDS.4015 and g.210587.CDS.4073 and g.210587.CDS.4638 and g.210587.CDS.4607 and g.210587.CDS.4818 | -
CYTBD: cytochrome oxidase bd (ubiquinol-8: 2 protons) | 2 H+ [cytosol] + 0.5 O2 [cytosol] + Ubiquinol-8 [cytosol] -> H2O [cytosol] + 2 H+ [extracellular space] + Ubiquinone-8 [cytosol] | several | - | g.210587.CDS.944 or g.210587.CDS.1258 or g.210587.CDS.1885 or g.210587.CDS.1033 or (g.210587.CDS.960 and g.210587.CDS.1797) or unknown genes and g.210587.CDS.1426 and unknown gene) or (g.210587.CDS.1704 and unknown genes and g.210587.CDS.1590) | -
FDH2: formate dehydrogenase (quinone-8: 2 protons) | Formate [cytosol] + 3 H+ [cytosol] + Ubiquinone-8 [cytosol] -> CO2 [cytosol] + 2 H+ [extracellular space] + Ubiquinol-8 [cytosol] | several | 1.2.2.1 | (g.210587.CDS.194 or g.210587.CDS.470 or g.210587.CDS.584) and g.210587.CDS.147 and unknown genes and g.210587.CDS.2554 and g.210587.CDS.67 and unknown gene | -
FDMO: FMNH2-dependent monooxygenase | Reduced FMN + Isethionic acid + O2 -> FMN + glycolaldehyde + H2O + H+ + Sulfite | cytosol | 1.14.14.5 | g.210587.CDS.1272 or g.210587.CDS.1645 | -
FDMO2: FMNH2-dependent monooxygenase (methanesulfonate) | Reduced FMN + methanesulfonate + O2 -> formaldehyde + FMN + H2O + H+ + Sulfite | cytosol | 1.14.14.34, 1.14.14.5, 1.14.14. | g.210587.CDS.1272 or g.210587.CDS.1645 | -
FDMO3: FMNH2-dependent monooxygenase (ethanesulfonate) | ethanesulfonate + Reduced FMN + O2 -> acetaldehyde + FMN + H2O + H+ + Sulfite | cytosol | - | g.210587.CDS.1272 or g.210587.CDS.1645 | -
FDMO4: FMNH2-dependent monooxygenase (butanesulfonate) | butanesulfonate + Reduced FMN + O2 -> Butanal + FMN + H2O + H+ + Sulfite | cytosol | 1.14.14.5 | g.210587.CDS.1645 or g.210587.CDS.1272 | -
FDMO5: FMN-dependent monooxygenase (hexanesulfonate) | Reduced FMN + hexanesulfonate + O2 -> FMN + H2O + H+ + hexanal + Sulfite | cytosol | - | g.210587.CDS.1645 or g.210587.CDS.1272 | -
FDMO6: FMNH2-dependent monooxygenase (sulfoacetate) | Reduced FMN + O2 + sulfoacetate -> FMN + glyoxylate + H2O + H+ + Sulfite | cytosol | - | g.210587.CDS.1645 or g.210587.CDS.1272 | -
FRDO: frdo | Reduced ferredoxin + NADP+ -> Oxidized ferredoxin + H+ + NADPH | cytosol | 1.18.1.2 | g.210587.CDS.3983 | -
HYD1: hydrogenase (ubiquinone-8: 2 protons) | Hydrogen [cytosol] + 2 H+ [cytosol] + Ubiquinone-8 [cytosol] -> 2 H+ [extracellular space] + Ubiquinol-8 [cytosol] | several | - | g.210587.CDS.2865 and unknown gene and g.210587.CDS.2244 and g.210587.CDS.2003 and g.210587.CDS.2727 and g.210587.CDS.2356 and g.210587.CDS.2865 and g.210587.CDS.2763 and g.210587.CDS.1797 and g.210587.CDS.2865 | -
NADH5: NADH dehydrogenase (ubiquinone-8 ) | H+ + NADH + Ubiquinone-8 -> NAD+ + Ubiquinol-8 | cytosol | - | g.210587.CDS.1154 or g.210587.CDS.2909 | -
NADH6: NADH dehydrogenase (ubiquinone-8 & 3.5 protons) | 4.5 H+ [cytosol] + NADH [cytosol] + Ubiquinone-8 [cytosol] -> 3.5 H+ [extracellular space] + NAD+ [cytosol] + Ubiquinol-8 [cytosol] | several | 1.6.5.3 | g.210587.CDS.3677 and g.210587.CDS.3810 and g.210587.CDS.3210 and g.210587.CDS.3430 and g.210587.CDS.3840 and g.210587.CDS.3075 and g.210587.CDS.3276 and g.210587.CDS.3000 and g.210587.CDS.2987 and g.210587.CDS.3031 and g.210587.CDS.3168 and g.210587.CDS.2904 and g.210587.CDS.3168 and g.210587.CDS.3714 | -
NTRIR2x: nitrite Reductase (NADH) | 5 H+ + 3 NADH + Nitrite -> 2 H2O + 3 NAD+ + Ammonium | cytosol | 1.7.1.15, 1.7.1.4 | unknown gene and g.210587.CDS.4372 and g.210587.CDS.4235 | -
NTRIR2y: Nitrite reductase (NADP) | 5 H+ + 3 NADPH + Nitrite -> 2 H2O + 3 NADP+ + Ammonium | cytosol | 1.7.1.4 | g.210587.CDS.4372 or g.210587.CDS.4235 | -
CYTBD2: cytochrome oxidase bd (menaquinol-8: 2 protons) | 2 H+ [cytosol] + Menaquinol 8 [cytosol] + 0.5 O2 [cytosol] -> H2O [cytosol] + 2 H+ [extracellular space] + Menaquinone 8 [cytosol] | several | - | g.210587.CDS.944 or g.210587.CDS.1797 or g.210587.CDS.1258 or g.210587.CDS.960 or g.210587.CDS.1426 or g.210587.CDS.1885 or g.210587.CDS.1033 | -
NADH10: NADH dehydrogenase (menaquinone-8 & 0 protons) | H+ + Menaquinone 8 + NADH -> Menaquinol 8 + NAD+ | cytosol | - | g.210587.CDS.2909 or g.210587.CDS.1154 | -
DMSOR1: Dimethyl sulfoxide reductase (Menaquinol 8) | Dimethyl sulfoxide + Menaquinol 8 -> Dimethyl sulfide + H2O + Menaquinone 8 | cytosol | - | (g.210587.CDS.1502 or g.210587.CDS.2927) and (g.210587.CDS.1551 or g.210587.CDS.3704) and g.210587.CDS.3069 | -
TMAOR1e: Trimethylamine N-oxide reductase menaquinol 8 (extracellular) | H+ [extracellular space] + Menaquinol 8 [cytosol] + Trimethylamine N-oxide [extracellular space] <-> H2O [extracellular space] + Menaquinone 8 [cytosol] + trimethylamine [extracellular space] | several | - | g.210587.CDS.123 or (g.210587.CDS.3271 or g.210587.CDS.189) or g.210587.CDS.3603 | -
biomass392 | 0.0030965 10-Formyltetrahydrofolate + 0.0030965 2-Demethylmenaquinone 8 + 0.0030965 5-Methyltetrahydrofolate + 0.0030965 acyl carrier protein + 0.025011 Peptidoglycan polymer (n subunits) + 0.0030965 Adenosylcobalamin + 0.42793 L-alanine + 0.0030965 S-Adenosyl-L-methionine + 0.2467 L-argininium(1+) + 0.20083 L-asparagine + 0.20083 L-aspartate(1-) + 40.1102 ATP + 0.0030965 calcium(2+) + 0.0030965 Chloride + 0.010648 cardiolipin (tetraoctadecanoyl, n-C18:0) + 0.010648 cardiolipin (14-methyl-hexadecanoyl, anteiso-C17) + 0.010648 cardiolipin (15-methyl-hexadecanoyl, iso-C17) + 0.0030965 CoA + 0.0030965 Co2+ + 0.025011 core oligosaccharide lipid A + 0.084104 CTP + 0.0030965 Cu2+ + 0.076146 L-cysteine + 0.014312 dATP + 0.017727 dCTP + 0.017727 dGTP + DNA replication + 0.014312 dTTP + 0.0030965 FAD + 0.0030965 Fe2+ + 0.0030965 Fe3+ + 0.21909 L-glutamine + 0.21909 L-glutamate(1-) + 0.50987 Glycine + 0.0030965 Reduced glutathione + 0.13541 GTP + 35.5403 H2O + 0.079264 L-histidine + 0.2418 L-isoleucine + 0.0030965 potassium + 0.37539 L-leucine + 0.28544 L-lysinium(1+) + 0.1278 L-methionine + 0.0030965 magnesium + 0.0030965 Mn2+ + 0.0030965 Menaquinone 8 + 0.0030965 NAD+ + 0.0030965 NADP+ + 0.010648 phosphatidylethanolamine (dioctadecanoyl, n-C18:0) + 0.010648 Phosphatidylethanolamine (14-methyl-hexadecanoyl, anteiso-C17) + 0.010648 Phosphatidylethanolamine (15-methyl-hexadecanoyl, iso-C17) + 0.010648 Phosphatidylglycerol (dioctadecanoyl, n-C18:0) + 0.010648 Phosphatidylglycerol (14-methyl-hexadecanoyl, anteiso-C17) + 0.010648 Phosphatidylglycerol (15-methyl-hexadecanoyl, iso-C17) + 0.15452 L-phenylalanine + 0.0030965 Protoheme + 0.18435 L-proline + Protein biosynthesis + 0.0030965 Putrescine + 0.0030965 Pyridoxal 5-phosphate + 0.0030965 Ubiquinone-8 + 0.0030965 Riboflavin + RNA transcription + 0.17946 L-serine + 0.0030965 Siroheme + 0.0030965 sulfate + 0.0030965 Spermidine + 0.0030965 5,6,7,8-Tetrahydrofolate + 0.0030965 Thiamine diphosphate + 0.21107 L-threonine + 0.047202 L-tryptophan + 0.12068 L-tyrosine + 0.025011 Undecaprenyl diphosphate + 0.090832 UTP + 0.35223 L-valine + 0.0030965 Zinc -> 0.025011 Peptidoglycan polymer (n-1 subunits) + 40 ADP + 0.0030965 apoprotein + Produced biomass + 0.0030965 Cobinamide + 0.0030965 5,6-Dimethylbenzimidazole + 40 H+ + 39.9969 phosphate + 0.4846 Diphosphate | cytosol | - | - | -
TMAOR2e: Trimethylamine N-oxide reductase demethylmenaquinol 8 (extracellular) | 2-Demethylmenaquinol 8 [cytosol] + H+ [extracellular space] + Trimethylamine N-oxide [extracellular space] <-> 2-Demethylmenaquinone 8 [cytosol] + H2O [extracellular space] + trimethylamine [extracellular space] | several | - | g.210587.CDS.123 or (g.210587.CDS.3271 or g.210587.CDS.189) or g.210587.CDS.3603 | -
NADH9: NADH dehydrogenase (demethylmenaquinone-8 & 0 protons) | 2-Demethylmenaquinone 8 + H+ + NADH -> 2-Demethylmenaquinol 8 + NAD+ | cytosol | - | g.210587.CDS.1154 or g.210587.CDS.2909 | -
DMSOR2: Dimethyl sulfoxide reductase (Demethylmenaquinol 8) | 2-Demethylmenaquinol 8 + Dimethyl sulfoxide -> 2-Demethylmenaquinone 8 + Dimethyl sulfide + H2O | cytosol | - | g.210587.CDS.3069 and (g.210587.CDS.2927 or g.210587.CDS.1502) and (g.210587.CDS.3704 or g.210587.CDS.1551) | -
TMAOR2: Trimethylamine N-oxide reductase (demethylmenaquinol 8) | 2-Demethylmenaquinol 8 + H+ + Trimethylamine N-oxide -> 2-Demethylmenaquinone 8 + H2O + trimethylamine | cytosol | - | (g.210587.CDS.2927 or g.210587.CDS.1502) and (g.210587.CDS.3704 or g.210587.CDS.1551) and g.210587.CDS.3069 | -
TMAOR1: Trimethylamine N-oxide reductase (menaquinol 8) | H+ + Menaquinol 8 + Trimethylamine N-oxide -> H2O + Menaquinone 8 + trimethylamine | cytosol | - | g.210587.CDS.3069 and (g.210587.CDS.3704 or g.210587.CDS.1551) and (g.210587.CDS.2927 or g.210587.CDS.1502) | -

Genes: g.210587.CDS.4480, g.210587.CDS.694, g.210587.CDS.4016, g.210587.CDS.3912, g.210587.CDS.3988, g.210587.CDS.4015, g.210587.CDS.4073, g.210587.CDS.4638, g.210587.CDS.4607, g.210587.CDS.4818, g.210587.CDS.944, g.210587.CDS.1258, g.210587.CDS.1885, g.210587.CDS.1033, g.210587.CDS.960, g.210587.CDS.1797, g.210587.CDS.1426, g.210587.CDS.1704, g.210587.CDS.1590, g.210587.CDS.1502, g.210587.CDS.2927, g.210587.CDS.1551, g.210587.CDS.3704, g.210587.CDS.3069, g.210587.CDS.194, g.210587.CDS.470, g.210587.CDS.584, g.210587.CDS.147, g.210587.CDS.2554, g.210587.CDS.67, g.210587.CDS.1272, g.210587.CDS.1645, g.210587.CDS.3983, g.210587.CDS.2865, g.210587.CDS.2244, g.210587.CDS.2003, g.210587.CDS.2727, g.210587.CDS.2356, g.210587.CDS.2763, g.210587.CDS.2909, g.210587.CDS.1154, g.210587.CDS.3677, g.210587.CDS.3810, g.210587.CDS.3210, g.210587.CDS.3430, g.210587.CDS.3840, g.210587.CDS.3075, g.210587.CDS.3276, g.210587.CDS.3000, g.210587.CDS.2987, g.210587.CDS.3031, g.210587.CDS.3168, g.210587.CDS.2904, g.210587.CDS.3714, g.210587.CDS.4372, g.210587.CDS.4235, g.210587.CDS.123, g.210587.CDS.3271, g.210587.CDS.189, g.210587.CDS.3603